Thiamine metabolism in Stenotrophomonas acidaminiphila
Subsystem of KBase model GCF_001314305.1, a genome-scale metabolic model of Stenotrophomonas acidaminiphila. It holds 5 reactions and 4 genes.
The model file names no subsystems; reactions are grouped by the subsystem or pathway that their identifiers have in BiGG, VMH, KEGG or MetaCyc, so a group may be only a fragment of its pathway.

- ATP + Toxopyrimidine ⇌ ADP + H+ + 4-Amino-5-phosphomethyl-2-methylpyrimidine in the cytosol. ATP:4-amino-5-hydroxymethyl-2-methylpyrimidine 5-phosphotransferase (EC 2.7.1.49), encoded by AOT14_RS11015. KEGG R03471.
- ATP + H+ + 4-Amino-5-phosphomethyl-2-methylpyrimidine ⇌ ADP + 4-Amino-2-methyl-5-diphosphomethylpyrimidine in the cytosol. ATP:4-amino-2-methyl-5-phosphomethylpyrimidine phosphotransferase (EC 2.7.4.7), encoded by AOT14_RS11015. KEGG R04509.
- 4-Methyl-5--2-phosphoethyl-thiazole + 4-Amino-2-methyl-5-diphosphomethylpyrimidine ⇌ PPi + Thiamine phosphate in the cytosol. 2-methyl-4-amino-5-hydroxymethylpyrimidine-diphosphate:4-methyl-5-(2-phosphoethyl)-thiazole 2-methyl-4-aminopyridine-5-methenyltransferase (EC 2.5.1.3), encoded by AOT14_RS13960. KEGG R03223.
- ATP + H+ + Thiamine phosphate ⇌ ADP + TPP in the cytosol. ATP:thiamin-phosphate phosphotransferase (EC 2.7.4.16), encoded by AOT14_RS14710. KEGG R00617.
- Pyruvate + H+ + Glyceraldehyde3-phosphate → CO2 + 1-deoxy-D-xylulose5-phosphate in the cytosol. 1-Deoxy-D-xylulose-5-phosphate pyruvate-lyase (carboxylating) (EC 2.2.1.7), encoded by AOT14_RS07525. KEGG R05636.

Genes: AOT14_RS13960, AOT14_RS11015, AOT14_RS07525, AOT14_RS14710